Biotin metabolism in Nitratidesulfovibrio vulgaris DP4
Subsystem of Desulfovibrio_1 (cgj-tang/MAMBO_MCMC_run), a genome-scale metabolic model of Nitratidesulfovibrio vulgaris DP4. It holds 4 reactions and 4 genes.
The model file names no subsystems; reactions are grouped by the subsystem or pathway that their identifiers have in BiGG, VMH, KEGG or MetaCyc, so a group may be only a fragment of its pathway.

reaction | equation | compartment | EC | gene rule | PMID
N6-D-Biotinyl-L-lysine amidohydrolase | H2O + Biocytin ⇌ L-Lysine + BIOT | cytosol_0 | 3.5.1.12 | fig|391774.8.peg.856 | -
6 Carboxyhexanoyl CoA L alanine C carboxyhexanoyltransferase decarboxylating | L-Alanine + H+ + Pimeloyl-CoA → CoA + CO2 + 8-Amino-7-oxononanoate | cytosol_0 | 2.3.1.47 | fig|391774.8.peg.867 | -
S-Adenosyl-L-methionine:8-amino-7-oxononanoate aminotransferase | S-Adenosyl-L-methionine + 8-Amino-7-oxononanoate ⇌ 7-8-Diaminononanoate + S-Adenosyl-4-methylthio-2-oxobutanoate | cytosol_0 | 2.6.1.62 | fig|391774.8.peg.873 | -
7,8-Diaminononanoate:carbon-dioxide cyclo-ligase | ATP + CO2 + 7-8-Diaminononanoate → ADP + Phosphate + 3 H+ + Dethiobiotin | cytosol_0 | 6.3.3.3 | fig|391774.8.peg.866 | -

Genes: fig|391774.8.peg.856, fig|391774.8.peg.873, fig|391774.8.peg.866, fig|391774.8.peg.867